One subsystem of AGORA2 Escherichia coli MS 21 1, a genome-scale metabolic model of Escherichia coli MS 21 1, version 2.01: 3 reactions and 1 gene.

- 3-Fluorocyclohexadiene-cis,cis-1,2-diol-1-carboxylate + NAD+ -> 3-Fluorocatechol + CO2 + NADH in the cytosol. 3-fluorocyclohexadiene-cis,cis-1,2-diol-1-carboxylate:NAD+oxidoreductase (decarboxylating), encoded by WP_000347633.1.
- 4-Fluorocyclohexadiene-cis,cis-1,2-diol-1-carboxylate + NAD+ <-> 4-Fluorocatechol + CO2 + NADH in the cytosol. 4-fluorocyclohexadiene-cis,cis-1,2-diol-1-carboxylate:NAD+oxidoreductase (decarboxylating), encoded by WP_000347633.1.
- 5-Fluorocyclohexadiene-cis,cis-1,2-diol-1-carboxylate + NAD+ <-> 4-Fluorocatechol + CO2 + NADH in the cytosol. 5-Fluorocyclohexadiene-cis,cis-1,2-diol-1-carboxylate:NAD+oxidoreductase (decarboxylating), encoded by WP_000347633.1.

Subsystem: Fluorobenzoate degradation